One subsystem of BiGGr 562_63894, a genome-scale metabolic model of Escherichia coli (genome 562.63894): 14 reactions and 10 genes.
The model file names no subsystems; reactions are grouped by the subsystem or pathway that their identifiers have in BiGG, VMH, KEGG or MetaCyc, so a group may be only a fragment of its pathway.

- CO2 + H2O ⇌ hydron + hydrogencarbonate in the cytosol. HCO3 equilibration reaction, encoded by PGOJNJHH_00142.
- cyanate + 3 hydron + hydrogencarbonate → 2 CO2 + ammonium in the cytosol. Cyanate aminohydrolase (EC 4.2.1.104), encoded by PGOJNJHH_00332.
- H2O + 2 hydron + (-)-ureidoglycolate → CO2 + glyoxylate + 2 ammonium in the cytosol. Ureidoglycolate hydrolase (EC 3.5.1.116, 3.5.3.19), encoded by PGOJNJHH_00508.
- ATP(4-) + CO2 + ammonium ⇌ ADP(3-) + carbamoyl phosphate(2-) + 2 hydron in the cytosol. Carbamate kinase (EC 2.7.2.2), encoded by PGOJNJHH_00524.
- allantoate + H2O + 2 hydron → CO2 + ammonium + (S)-2-ureidoglycine zwitterion in the cytosol. Allantoate amidinohydrolase, encoded by PGOJNJHH_00518.
- H2O + (S)-2-ureidoglycine zwitterion → ammonium + (-)-ureidoglycolate in the cytosol. ureidoglycine aminohydrolase, encoded by PGOJNJHH_00517.
- hydron + NADH(2-) + 2 nitric oxide → H2O + dinitrogen oxide + NAD(1-) in the cytosol. NADH:flavorubredoxin oxidoreductase (EC 1.7.1.14), encoded by GAP.
- 1-(5-hydroxy-2-oxo-2,3-dihydroimidazol-4-yl)urea + H2O → allantoate + hydron in the cytosol. allantoinase (EC 3.5.2.5), encoded by PGOJNJHH_00514.
- NADPH(4-) + 2 nitric oxide + 2 dioxygen → hydron + NADP(3-) + 2 nitrate in the cytosol. nitric oxide dioxygenase (EC 1.14.12.17), encoded by PGOJNJHH_02784.
- NADH(2-) + 2 nitric oxide + 2 dioxygen → hydron + NAD(1-) + 2 nitrate in the cytosol. nitric oxide dioxygenase (EC 1.14.12.17), encoded by PGOJNJHH_02784.
- dopaminium(1+) + H2O + dioxygen → 3,4-dihydroxyphenylacetaldehyde + hydrogen peroxide + ammonium in the periplasm. 4-(2-Aminoethyl)-1,2-benzenediol:oxygen oxidoreductase(deaminating)(flavin-containing) (EC 1.4.3.21, 1.4.3.4, 1.4.9.2), encoded by PGOJNJHH_01466.
- H2O + dioxygen + tyraminium → (4-hydroxyphenyl)acetaldehyde + hydrogen peroxide + ammonium in the periplasm. Tyramine:oxygen oxidoreductase(deaminating)(flavin-containing) (periplasm) (EC 1.4.3.21, 1.4.3.22, 1.4.3.4), encoded by PGOJNJHH_01466.
- H2O + dioxygen + 2-phenylethanaminium → hydrogen peroxide + ammonium + phenylacetaldehyde in the periplasm. Phenethylamine oxidase (EC 1.4.3.21, 1.4.3.22, 1.4.3.4), encoded by PGOJNJHH_01466.
- oxalurate + phosphate → carbamoyl phosphate(2-) + oxamate in the cytosol. oxamate transcarbamoylase (EC 2.1.3.5), no gene assigned.

Genes: PGOJNJHH_00142, PGOJNJHH_00514, PGOJNJHH_00332, PGOJNJHH_00508, PGOJNJHH_00524, PGOJNJHH_02784, PGOJNJHH_01466, PGOJNJHH_00518, PGOJNJHH_00517, GAP

Subsystem: Nitrogen metabolism